Sphingoglycolipid metabolism in Saccharomyces cerevisiae
Subsystem of Lahtvee2016 - Automatically generated model for S. cerevisiae - etoh60_1 (BioModels MODEL1511100006), a genome-scale metabolic model of Saccharomyces cerevisiae. It holds 20 reactions.

reaction | equation | compartment | EC | gene rule | PMID
Inositol phosphosphingolipids phospholipase C | H2O + phosphatidylcholines → choline phosphate + diglycerides | cytosol | 3.1.4.- | - | -
Inositol phosphosphingolipids phospholipase C | diglycerides + inositol-phosphoryl-D-ceramide → 1-phosphatidyl-1D-myo-inositols + D-ceramide | cytosol | 3.1.4.- | - | -
Aureobasidin A resistance protein | 1-phosphatidyl-1D-myo-inositols + D-ceramide → diglycerides + inositol-phosphoryl-D-ceramide | cytosol | - | - | -
Mannosyl phosphorylinositol ceramide synthase regulatory protein CSG2 | GDP-mannose + inositol-phosphoryl-D-ceramide → mannose-inositol-P-D-ceramide | cytosol | - | - | -
Inositolphosphotransferase 1 | 1-phosphatidyl-1D-myo-inositols + mannose-inositol-P-D-ceramide → inositol-mannose-P-inositol-P-D-ceramide | cytosol | 2.-.-.- | - | -
Inositol phosphosphingolipids phospholipase C | H2O + inositol-phosphoryl-D-ceramide → 1D-myo-inositol 3-phosphate + D-ceramide | cytosol | 3.1.4.- | - | -
Aureobasidin A resistance protein | 1-phosphatidyl-1D-myo-inositols + P-ceramide → diglycerides + inositol-phosphoryl-P-ceramide | cytosol | - | - | -
Mannosyl phosphorylinositol ceramide synthase regulatory protein CSG2 | GDP-mannose + inositol-phosphoryl-P-ceramide → mannose-inositol-P-P-ceramide | cytosol | - | - | -
Inositolphosphotransferase 1 | 1-phosphatidyl-1D-myo-inositols + mannose-inositol-P-P-ceramide → inositol-mannose-P-inositol-P-P-ceramide | cytosol | 2.-.-.- | - | -
Inositol phosphosphingolipids phospholipase C | H2O + inositol-phosphoryl-P-ceramide → 1D-myo-inositol 3-phosphate + P-ceramide | cytosol | 3.1.4.- | - | -
Inositolphosphorylceramide-B C-26 hydroxylase | NADH + O2 + P-ceramide → NADP(+) + D-ceramide | cytosol | 1.-.-.- | - | -
Serine palmitoyltransferase 1 | palmitoyl-CoA + L-serine → 3-dehydrosphinganine + CoA + CO2 | cytosol | 2.3.1.50 | - | -
3-ketodihydrosphingosine reductase TSC10 | 3-dehydrosphinganine + NADPH → sphinganine + NADP(+) | cytosol | 1.1.1.102 | - | -
Sphingosine N-acyltransferase LAC1 | sphinganine + C26-CoA → CoA + D-ceramide | cytosol | 2.3.1.24 | - | -
Sphingoid long chain base kinase 4 | ATP + sphinganine → ADP + sphinganine 1-phosphate | cytosol | 2.7.1.91 | - | -
Sphingosine-1-phosphate phosphatase 1 | sphinganine 1-phosphate + H2O → sphinganine + phosphate | cytosol | 3.1.3.- | - | -
Sphingolipid C4-hydroxylase SUR2 | sphinganine + NADPH + O2 → phytosphingosine + NADP(+) + H2O | cytosol | 1.-.-.- | - | -
Sphingosine N-acyltransferase LAC1 | phytosphingosine + C26-CoA → CoA + P-ceramide | cytosol | 2.3.1.24 | - | -
Sphingoid long chain base kinase 4 | ATP + phytosphingosine → ADP + phytosphingosine 1-phosphate | cytosol | 2.7.1.91 | - | -
Sphingosine-1-phosphate phosphatase 1 | phytosphingosine 1-phosphate + H2O → phytosphingosine + phosphate | cytosol | 3.1.3.- | - | -